One subsystem of AB141P03Balanced (celawson87/reverseEcology), a genome-scale metabolic model of an organism or community that the file does not name: 9 reactions and 1 gene.

1. (S)-3-Hydroxyisobutyryl-CoA hydro-lyase, EC 4.2.1.17
   H2O + Methacrylyl-CoA <-> (S)-3-Hydroxyisobutyryl-CoA  (cytoplasm)
   Genes: kb|g.236179.CDS.486

2. (S)-3-Hydroxytetradecanoyl-CoA hydro-lyase, EC 4.2.1.17, 4.2.1.74
   (S)-3-Hydroxytetradecanoyl-CoA <-> H2O + (2E)-Tetradecenoyl-CoA  (cytoplasm)
   Genes: kb|g.236179.CDS.486

3. (S)-Hydroxydecanoyl-CoA hydro-lyase, EC 4.2.1.17, 4.2.1.74
   (S)-Hydroxydecanoyl-CoA <-> H2O + (2E)-Decenoyl-CoA  (cytoplasm)
   Genes: kb|g.236179.CDS.486

4. (S)-3-Hydroxydodecanoyl-CoA hydro-lyase, EC 4.2.1.17, 4.2.1.74
   (S)-3-Hydroxydodecanoyl-CoA <-> H2O + (2E)-Dodecenoyl-CoA  (cytoplasm)
   Genes: kb|g.236179.CDS.486

5. (S)-3-Hydroxybutanoyl-CoA hydro-lyase, EC 4.2.1.17
   (S)-3-Hydroxybutyryl-CoA <-> Crotonyl-CoA + H2O  (cytoplasm)
   Genes: kb|g.236179.CDS.486

6. (S)-Hydroxyhexanoyl-CoA hydro-lyase, EC 4.2.1.17, 4.2.1.74
   (S)-Hydroxyhexanoyl-CoA <-> H2O + (2E)-Hexenoyl-CoA  (cytoplasm)
   Genes: kb|g.236179.CDS.486

7. (2S,3S)-3-Hydroxy-2-methylbutanoyl-CoA hydro-liase, EC 4.2.1.17
   2-methyl-3-hydroxy-butyryl-CoA <-> H2O + Tiglyl-CoA  (cytoplasm)
   Genes: kb|g.236179.CDS.486

8. (S)-3-Hydroxyhexadecanoyl-CoA hydro-lyase, EC 4.2.1.17, 4.2.1.74
   (S)-3-Hydroxyhexadecanoyl-CoA <-> H2O + (2E)-Hexadecenoyl-CoA  (cytoplasm)
   Genes: kb|g.236179.CDS.486

9. (S)-Hydroxyoctanoyl-CoA hydro-lyase, EC 4.2.1.17, 4.2.1.74
   (S)-Hydroxyoctanoyl-CoA <-> H2O + (2E)-Octenoyl-CoA  (cytoplasm)
   Genes: kb|g.236179.CDS.486

Subsystem: Anaerobic benzoate metabolism|Isoleucine degradation|Acetyl-CoA fermentation to Butyrate|Polyhydroxybutyrate metabolism|Fatty acid degradation regulons|Butanol Biosynthesis|Carbonate Biomineralization|n-Phenylalkanoic acid degradation|Valine degradation